Treponema_bryantii_NK4A124_[TrebryNK4A124_FD]-draft (thh32/MiMiC2): L-lysine biosynthesis I
Organism: Treponema bryantii NK4A124
9 reactions and 8 genes.

reaction | equation | compartment | EC | gene rule | PMID
rxn00337_c0: ATP:L-aspartate 4-phosphotransferase | ATP + L-Aspartate <=> ADP + 4-Phospho-L-aspartate | cytosol | 2.7.2.4 | scaffold00014_21068_19650 or scaffold00019_34528_33218 | -
rxn01643_c0: L-Aspartate-4-semialdehyde:NADP+ oxidoreductase (phosphorylating) | Phosphate + NADP + L-Aspartate4-semialdehyde <=> H+ + 4-Phospho-L-aspartate + NADPH | cytosol | 1.2.1.11 | scaffold00002_199946_198882 | -
rxn01644_c0: L-Aspartate-4-semialdehyde hydro-lyase (adding pyruvate and cyclizing) | Pyruvate + L-Aspartate4-semialdehyde => H+ + H2O + (2S,4S)-4-Hydroxy-2,3,4,5-tetrahydrodipicolinate | cytosol | 4.3.3.7, 4.2.1.52 | scaffold00002_200910_200008 | -
rxn02928_c0: 2,3,4,5-Tetrahydrodipicolinate:NAD+ oxidoreductase | H+ + NADH + (2S,4S)-4-Hydroxy-2,3,4,5-tetrahydrodipicolinate => H2O + NAD + tetrahydrodipicolinate | cytosol | 1.17.1.8, 1.3.1.26 | - | -
rxn02929_c0: 2,3,4,5-Tetrahydrodipicolinate:NADP+ oxidoreductase | H+ + NADPH + (2S,4S)-4-Hydroxy-2,3,4,5-tetrahydrodipicolinate => H2O + NADP + tetrahydrodipicolinate | cytosol | 1.17.1.8, 1.3.1.26 | - | -
rxn01973_c0: N-Succinyl-LL-2,6-diaminoheptanedioate amidohydrolase | H2O + N-Succinyl-L-2,6-diaminopimelate => Succinate + LL-2,6-Diaminopimelate | cytosol | 3.5.1.18 | scaffold00004_20679_19531 | -
rxn01974_c0: LL-2,6-Diaminoheptanedioate 2-epimerase | LL-2,6-Diaminopimelate <=> meso-2,6-Diaminopimelate | cytosol | 5.1.1.7 | scaffold00010_12384_11452 | -
rxn00313_c0: meso-2,6-diaminoheptanedioate carboxy-lyase (L-lysine-forming) | H+ + meso-2,6-Diaminopimelate => CO2 + L-Lysine | cytosol | 4.1.1.20 | scaffold00007_155290_154070 | -
rxn03087_c0: N-Succinyl-L-2,6-diaminoheptanedioate:2-oxoglutarate amino-transferase | 2-Oxoglutarate + N-Succinyl-L-2,6-diaminopimelate <=> L-Glutamate + N-Succinyl-L-2-amino-6-oxopimelate | cytosol | 2.6.1.17 | scaffold00011_63729_62593 | -

Genes: scaffold00007_155290_154070, scaffold00014_21068_19650, scaffold00019_34528_33218, scaffold00002_199946_198882, scaffold00002_200910_200008, scaffold00004_20679_19531, scaffold00010_12384_11452, scaffold00011_63729_62593